Path2Models BMID000000140654: Aflatoxin biosynthesis
Organism: Methylobacterium extorquens (strain DSM 5838 / DM4)
1 reaction and 4 genes.
The model assigns no subsystems; reactions are grouped by the KEGG pathway of their KEGG reaction, so a group may be only a fragment of its pathway. Arrows are two-way because the pipeline did not curate directions.

1. Acetyl-CoA:carbon-dioxide ligase (ADP-forming), EC 6.4.1.2
   H(+) + malonyl-CoA(5-) + ADP + phosphate <-> acetyl-CoA(4-) + ATP + bicarbonate  (intracellular)
   Genes: accB or accC or accD or METD_RS26535
   KEGG R00742

Genes: accB, accC, accD, METD_RS26535